AGORA2 Staphylococcus aureus M0799: Tetrahydrobiopterin metabolism
Organism: Staphylococcus aureus M0799
3 reactions and 2 genes.

reaction | equation | compartment | EC | gene rule | PMID
DHPR: 6, 7-Dihydropteridine Reductase | 6,7-dihydrobiopterin + H+ + NADH → NAD+ + 5,6,7,8-tetrahydrobiopterin | cytosol | 1.5.1.34 | U3I_RS07030 | -
GTPCI: GTP Cyclohydrolase I | GTP + H2O → 7,8-dihydroneopterin 3-triphosphate(4-) + Formate + H+ | cytosol | 3.5.4.16 | 1158698.3.1308_2.peg | -
r0398: NADPH:6, 7-Dihydropteridine Oxidoreductase Ec:1.5.1.34 | 6,7-dihydrobiopterin + H+ + NADPH → NADP+ + 5,6,7,8-tetrahydrobiopterin | cytosol | - | U3I_RS07030 | -

Genes: U3I_RS07030, 1158698.3.1308_2.peg